Reactions with no subsystem in an organism or community that the file does not name (part 38 of 106)
Subsystem of modelKMX_PH20 (edkerk/pcSecYeastSpecies), a genome-scale metabolic model of an organism or community that the file does not name. It holds 17129 reactions and 738 genes.

8278. KLMA 90011 OG M1 M8 GLNG Golgi N linked glycosylation I sec Och1p complex
   GDP-alpha-D-mannose[Golgi] + KLMA 90011 OG M1 M8[Golgi] => GDP[Golgi] + KLMA 90011 OG M1 M8 GNG G1[Golgi]  (Golgi)

8279. KLMA 90011 OG M1 M8 GLNG Golgi N linked glycosylation II sec MPOLI complex
   GDP-alpha-D-mannose[Golgi] + KLMA 90011 OG M1 M8 GNG G1[Golgi] => GDP[Golgi] + KLMA 90011 OG M1 M8 GNG G2[Golgi]  (Golgi)

8280. KLMA 90011 OG M1 M8 GLNG Golgi N linked glycosylation III sec MPoLII complex
   7.8 GDP-alpha-D-mannose[Golgi] + KLMA 90011 OG M1 M8 GNG G2[Golgi] => 7.8 GDP[Golgi] + KLMA 90011 OG M1 M8 GNG G3[Golgi]  (Golgi)

8281. KLMA 90011 OG M1 M8 GLNG Golgi N linked glycosylation II sec Mnn1p Mnn2p Mnn5p complex
   GDP-alpha-D-mannose[Golgi] + KLMA 90011 OG M1 M8 GNG G3[Golgi] => GDP[Golgi] + KLMA 90011 OG M1 M8 GNG G4[Golgi]  (Golgi)

8282. KLMA 90011 OG M1 M8 GNG G4 GLOG Golgi O linked manosylation I sec Kre2p ktr1p ktr3p complex
   3 GDP-alpha-D-mannose[Golgi] + KLMA 90011 OG M1 M8 GNG G4[Golgi] => 3 GDP[Golgi] + KLMA 90011 OG M1 M8 GNG G4 GOG G1[Golgi]  (Golgi)

8283. KLMA 90011 OG M1 M8 GNG G4 GLOG Golgi O linked manosylation II sec Mnn1p complex
   2 GDP-alpha-D-mannose[Golgi] + KLMA 90011 OG M1 M8 GNG G4 GOG G1[Golgi] => 2 GDP[Golgi] + KLMA 90011 OG M1 M8 GNG G4 GOG G2[Golgi]  (Golgi)

8284. KLMA_90011_OG_M1_M8_GNG_G4_GOG_G2 Mature
   KLMA 90011 OG M1 M8 GNG G4 GOG G2[Golgi] => KLMA 90011 OG M1 M8 GNG G4 GOG G2 mature[Golgi]  (Golgi)

8285. KLMA 90012 OG M1 ERAD2B
   KLMA_90012_OG_M1_misf => KLMA_90012_OG_M1_misf_G1  (endoplasmic reticulum)

8286. KLMA_90012_OG_M1_ER no real function3
   KLMA_90012_OG_M1_misf_G1 => KLMA_90012_OG_M1_misf_G2  (endoplasmic reticulum)

8287. KLMA_90012_OG_M1_ER no real function4
   KLMA_90012_OG_M1_misf_G2 => KLMA_90012_OG_M1_misf_G3  (endoplasmic reticulum)

8288. KLMA 90012 OG M1 GPImisfoldII
   KLMA_90012_OG_M1_misf_G3 => KLMA_90012_OG_M1_misf_G4  (endoplasmic reticulum)

8289. KLMA_90012_OG_M1_Survaliancecplx formation of misfoled protein_Yos9p_Hrd3p_Hrd1p_Usa1p_Der1p
   KLMA_90012_OG_M1_misf_G4 => KLMA_90012_OG_M1_misf_G5  (endoplasmic reticulum)

8290. KLMA_90012_degradation_misfolding_c
   KLMA 90012 misfolding => KLMA 90012 subunit  (cytoplasm)

8291. r_KLMA_90012_subunit_degradation
   70 ATP + 70 H2O + KLMA 90012 subunit => 70 H+ + 70 ADP + 70 phosphate + 5 L-glycine + 5 L-serine + L-glutamate + L-glutamine + L-aspartate + 7 L-alanine + L-asparagine + L-arginine + 2 L-threonine + L-cysteine + 2 L-methionine + 10 L-leucine + 3 L-valine + 6 L-isoleucine + L-lysine + 2 L-proline + 5 L-phenylalanine + L-tyrosine  (cytoplasm)

8292. KLMA 90012 OG M1 cycle accumulation
   KLMA_90012_OG_M1_misf => KLMA_90012_OG_M1_misf2  (endoplasmic reticulum)

8293. KLMA 90012 OG M1 GLOG Golgi O linked manosylation I sec Kre2p ktr1p ktr3p complex
   3 GDP-alpha-D-mannose[Golgi] + KLMA 90012 OG M1[Golgi] => 3 GDP[Golgi] + KLMA 90012 OG M1 GOG G1[Golgi]  (Golgi)

8294. KLMA 90012 OG M1 GLOG Golgi O linked manosylation II sec Mnn1p complex
   2 GDP-alpha-D-mannose[Golgi] + KLMA 90012 OG M1 GOG G1[Golgi] => 2 GDP[Golgi] + KLMA 90012 OG M1 GOG G2[Golgi]  (Golgi)

8295. KLMA_90012_OG_M1_GOG_G2 Mature
   KLMA 90012 OG M1 GOG G2[Golgi] => KLMA 90012 OG M1 GOG G2 mature[Golgi]  (Golgi)

8296. r_KLMA_10005_SP_degradation
   27 ATP + 27 H2O + KLMA 10005 sp => 27 H+ + 27 ADP + 27 phosphate + 2 L-glycine + 7 L-serine + L-glutamine + L-aspartate + 3 L-alanine + L-methionine + 2 L-leucine + L-valine + 2 L-lysine + L-histidine  (cytoplasm)

8297. r_KLMA_10009_SP_degradation
   27 ATP + 27 H2O + KLMA 10009 sp => 27 H+ + 27 ADP + 27 phosphate + 3 L-serine + 3 L-glutamate + 2 L-glutamine + L-aspartate + L-asparagine + L-arginine + L-methionine + 3 L-leucine + 3 L-lysine + L-proline + 2 L-histidine  (cytoplasm)

8298. r_KLMA_10024_SP_degradation
   27 ATP + 27 H2O + KLMA 10024 sp => 27 H+ + 27 ADP + 27 phosphate + 3 L-serine + L-glutamate + 2 L-glutamine + 2 L-aspartate + L-asparagine + L-arginine + 2 L-threonine + L-tryptophan + L-methionine + L-leucine + 2 L-valine + 2 L-isoleucine + L-lysine + L-proline  (cytoplasm)

8299. r_KLMA_10032_SP_degradation
   27 ATP + 27 H2O + KLMA 10032 sp => 27 H+ + 27 ADP + 27 phosphate + 2 L-glycine + 2 L-serine + L-glutamate + L-aspartate + L-alanine + 2 L-arginine + L-threonine + L-methionine + 2 L-leucine + 4 L-valine + L-isoleucine + 2 L-lysine + L-phenylalanine  (cytoplasm)

8300. r_KLMA_10053_SP_degradation
   27 ATP + 27 H2O + KLMA 10053 sp => 27 H+ + 27 ADP + 27 phosphate + 2 L-glycine + 3 L-serine + 2 L-glutamate + L-glutamine + L-aspartate + 2 L-alanine + 2 L-asparagine + 2 L-arginine + L-methionine + 2 L-valine + L-proline + L-phenylalanine + L-tyrosine  (cytoplasm)

8301. r_KLMA_10078_SP_degradation
   27 ATP + 27 H2O + KLMA 10078 sp => 27 H+ + 27 ADP + 27 phosphate + L-glycine + L-glutamate + L-glutamine + L-alanine + L-asparagine + 3 L-arginine + 2 L-threonine + L-tryptophan + L-methionine + 2 L-valine + L-proline + 2 L-phenylalanine + 4 L-tyrosine  (cytoplasm)

8302. r_KLMA_10102_subunit_degradation
   604 ATP + 604 H2O + KLMA 10102 subunit => 604 H+ + 604 ADP + 604 phosphate + 28 L-glycine + 43 L-serine + 17 L-glutamate + 10 L-glutamine + 16 L-aspartate + 29 L-alanine + 25 L-asparagine + 13 L-arginine + 31 L-threonine + 8 L-cysteine + 2 L-tryptophan + 16 L-methionine + 52 L-leucine + 24 L-valine + 57 L-isoleucine + 21 L-lysine + 15 L-proline + 11 L-histidine + 35 L-phenylalanine + 13 L-tyrosine  (cytoplasm)

8303. r_KLMA_10125_subunit_degradation
   614 ATP + 614 H2O + KLMA 10125 subunit => 614 H+ + 614 ADP + 614 phosphate + 33 L-glycine + 31 L-serine + 25 L-glutamate + 13 L-glutamine + 35 L-aspartate + 28 L-alanine + 26 L-asparagine + 21 L-arginine + 27 L-threonine + 2 L-cysteine + 5 L-tryptophan + 13 L-methionine + 62 L-leucine + 35 L-valine + 20 L-isoleucine + 26 L-lysine + 29 L-proline + 8 L-histidine + 20 L-phenylalanine + 15 L-tyrosine  (cytoplasm)

8304. r_KLMA_10153_subunit_degradation
   1036 ATP + 1036 H2O + KLMA 10153 subunit => 1036 H+ + 1036 ADP + 1036 phosphate + 68 L-glycine + 59 L-serine + 48 L-glutamate + 28 L-glutamine + 47 L-aspartate + 68 L-alanine + 37 L-asparagine + 32 L-arginine + 53 L-threonine + 9 L-cysteine + 9 L-tryptophan + 19 L-methionine + 70 L-leucine + 41 L-valine + 49 L-isoleucine + 52 L-lysine + 41 L-proline + 17 L-histidine + 33 L-phenylalanine + 18 L-tyrosine  (cytoplasm)

8305. r_KLMA_10163_subunit_degradation
   425 ATP + 425 H2O + KLMA 10163 subunit => 425 H+ + 425 ADP + 425 phosphate + 15 L-glycine + 26 L-serine + 22 L-glutamate + 12 L-glutamine + 18 L-aspartate + 16 L-alanine + 18 L-asparagine + 10 L-arginine + 17 L-threonine + 3 L-cysteine + 7 L-tryptophan + 9 L-methionine + 29 L-leucine + 16 L-valine + 29 L-isoleucine + 29 L-lysine + 15 L-proline + 12 L-histidine + 15 L-phenylalanine + 10 L-tyrosine  (cytoplasm)

8306. r_KLMA_10169_SP_degradation
   27 ATP + 27 H2O + KLMA 10169 sp => 27 H+ + 27 ADP + 27 phosphate + 2 L-glycine + 4 L-serine + 2 L-glutamine + L-alanine + L-asparagine + L-threonine + L-methionine + L-leucine + 4 L-valine + 2 L-isoleucine + 2 L-proline  (cytoplasm)

8307. r_KLMA_10216_SP_degradation
   26 ATP + 26 H2O + KLMA 10216 sp => 26 H+ + 26 ADP + 26 phosphate + L-serine + L-glutamine + 2 L-alanine + L-arginine + L-methionine + 4 L-leucine + 2 L-valine + 2 L-isoleucine + L-proline + 5 L-phenylalanine  (cytoplasm)

8308. r_KLMA_10222_subunit_degradation
   704 ATP + 704 H2O + KLMA 10222 subunit => 704 H+ + 704 ADP + 704 phosphate + 35 L-glycine + 33 L-serine + 33 L-glutamate + 27 L-glutamine + 39 L-aspartate + 35 L-alanine + 17 L-asparagine + 22 L-arginine + 22 L-threonine + 4 L-cysteine + 3 L-tryptophan + 13 L-methionine + 60 L-leucine + 41 L-valine + 36 L-isoleucine + 52 L-lysine + 23 L-proline + 9 L-histidine + 20 L-phenylalanine + 19 L-tyrosine  (cytoplasm)

8309. r_KLMA_10231_SP_degradation
   24 ATP + 24 H2O + KLMA 10231 sp => 24 H+ + 24 ADP + 24 phosphate + L-glycine + 2 L-serine + L-aspartate + L-alanine + L-threonine + L-tryptophan + L-methionine + 7 L-leucine + L-valine + L-proline + L-phenylalanine + L-tyrosine  (cytoplasm)

8310. r_KLMA_10234_SP_degradation
   28 ATP + 28 H2O + KLMA 10234 sp => 28 H+ + 28 ADP + 28 phosphate + 3 L-serine + L-glutamine + 2 L-alanine + L-asparagine + L-threonine + L-cysteine + 2 L-methionine + 5 L-leucine + 3 L-valine + L-isoleucine + 2 L-phenylalanine  (cytoplasm)

8311. r_KLMA_10257_SP_degradation
   27 ATP + 27 H2O + KLMA 10257 sp => 27 H+ + 27 ADP + 27 phosphate + L-glycine + 3 L-serine + L-glutamine + L-alanine + L-threonine + L-tryptophan + L-methionine + 2 L-leucine + 4 L-valine + 2 L-isoleucine + L-lysine + 2 L-phenylalanine + L-tyrosine  (cytoplasm)

8312. r_KLMA_10260_SP_degradation
   33 ATP + 33 H2O + KLMA 10260 sp => 33 H+ + 33 ADP + 33 phosphate + 3 L-serine + L-glutamine + 5 L-alanine + L-asparagine + 2 L-arginine + 2 L-tryptophan + L-methionine + 5 L-leucine + 4 L-isoleucine + L-lysine + L-phenylalanine  (cytoplasm)

8313. r_KLMA_10279_subunit_degradation
   673 ATP + 673 H2O + KLMA 10279 subunit => 673 H+ + 673 ADP + 673 phosphate + 34 L-glycine + 34 L-serine + 32 L-glutamate + 16 L-glutamine + 22 L-aspartate + 40 L-alanine + 26 L-asparagine + 20 L-arginine + 38 L-threonine + L-cysteine + 4 L-tryptophan + 8 L-methionine + 50 L-leucine + 40 L-valine + 33 L-isoleucine + 43 L-lysine + 24 L-proline + 10 L-histidine + 25 L-phenylalanine + 19 L-tyrosine  (cytoplasm)

8314. r_KLMA_10289_SP_degradation
   35 ATP + 35 H2O + KLMA 10289 sp => 35 H+ + 35 ADP + 35 phosphate + 2 L-glycine + L-serine + 2 L-glutamate + L-aspartate + L-alanine + L-arginine + L-threonine + L-methionine + 5 L-leucine + 4 L-isoleucine + L-lysine + 2 L-proline + L-histidine + L-phenylalanine + 3 L-tyrosine  (cytoplasm)

8315. r_KLMA_10295_SP_degradation
   27 ATP + 27 H2O + KLMA 10295 sp => 27 H+ + 27 ADP + 27 phosphate + L-glycine + 6 L-serine + 3 L-glutamate + L-asparagine + L-cysteine + L-methionine + L-leucine + L-valine + 2 L-isoleucine + 3 L-lysine + L-proline  (cytoplasm)

8316. r_KLMA_10298_SP_degradation
   27 ATP + 27 H2O + KLMA 10298 sp => 27 H+ + 27 ADP + 27 phosphate + 2 L-glycine + 2 L-serine + L-asparagine + 2 L-threonine + L-methionine + 6 L-leucine + 2 L-valine + 4 L-isoleucine + L-phenylalanine  (cytoplasm)

8317. r_KLMA_10311_SP_degradation
   27 ATP + 27 H2O + KLMA 10311 sp => 27 H+ + 27 ADP + 27 phosphate + 2 L-glycine + L-glutamine + L-aspartate + L-alanine + L-arginine + 2 L-threonine + L-cysteine + L-methionine + L-leucine + 4 L-valine + 4 L-isoleucine + L-lysine + L-phenylalanine  (cytoplasm)

8318. r_KLMA_10336_subunit_degradation
   551 ATP + 551 H2O + KLMA 10336 subunit => 551 H+ + 551 ADP + 551 phosphate + 36 L-glycine + 28 L-serine + 28 L-glutamate + 20 L-glutamine + 26 L-aspartate + 45 L-alanine + 18 L-asparagine + 14 L-arginine + 19 L-threonine + 6 L-cysteine + L-tryptophan + 11 L-methionine + 36 L-leucine + 34 L-valine + 28 L-isoleucine + 36 L-lysine + 9 L-proline + 5 L-histidine + 14 L-phenylalanine + 11 L-tyrosine  (cytoplasm)

8319. r_KLMA_10350_SP_degradation
   27 ATP + 27 H2O + KLMA 10350 sp => 27 H+ + 27 ADP + 27 phosphate + 3 L-serine + 4 L-alanine + 2 L-arginine + L-cysteine + L-methionine + 5 L-leucine + 4 L-valine + L-phenylalanine  (cytoplasm)

8320. r_KLMA_10353_SP_degradation
   27 ATP + 27 H2O + KLMA 10353 sp => 27 H+ + 27 ADP + 27 phosphate + 2 L-glycine + 2 L-serine + 3 L-aspartate + 2 L-alanine + L-asparagine + L-arginine + L-cysteine + L-methionine + L-leucine + L-valine + 2 L-isoleucine + 2 L-proline + L-histidine + L-phenylalanine  (cytoplasm)

8321. r_KLMA_10370_SP_degradation
   27 ATP + 27 H2O + KLMA 10370 sp => 27 H+ + 27 ADP + 27 phosphate + L-serine + L-glutamine + L-aspartate + L-arginine + L-threonine + L-cysteine + L-tryptophan + L-methionine + 4 L-leucine + 3 L-valine + L-isoleucine + 2 L-lysine + 2 L-phenylalanine + L-tyrosine  (cytoplasm)

8322. r_KLMA_10383_subunit_degradation
   925 ATP + 925 H2O + KLMA 10383 subunit => 925 H+ + 925 ADP + 925 phosphate + 39 L-glycine + 43 L-serine + 73 L-glutamate + 35 L-glutamine + 33 L-aspartate + 34 L-alanine + 41 L-asparagine + 34 L-arginine + 36 L-threonine + 18 L-cysteine + 6 L-tryptophan + 21 L-methionine + 47 L-leucine + 34 L-valine + 40 L-isoleucine + 89 L-lysine + 24 L-proline + 12 L-histidine + 28 L-phenylalanine + 26 L-tyrosine  (cytoplasm)

8323. r_KLMA_10429_subunit_degradation
   893 ATP + 893 H2O + KLMA 10429 subunit => 893 H+ + 893 ADP + 893 phosphate + 41 L-glycine + 46 L-serine + 43 L-glutamate + 23 L-glutamine + 34 L-aspartate + 44 L-alanine + 28 L-asparagine + 41 L-arginine + 51 L-threonine + 9 L-cysteine + 6 L-tryptophan + 13 L-methionine + 75 L-leucine + 47 L-valine + 44 L-isoleucine + 44 L-lysine + 32 L-proline + 17 L-histidine + 24 L-phenylalanine + 26 L-tyrosine  (cytoplasm)

8324. r_KLMA_10437_subunit_degradation
   479 ATP + 479 H2O + KLMA 10437 subunit => 479 H+ + 479 ADP + 479 phosphate + 31 L-glycine + 28 L-serine + 23 L-glutamate + 11 L-glutamine + 22 L-aspartate + 19 L-alanine + 11 L-asparagine + 18 L-arginine + 20 L-threonine + 3 L-cysteine + 5 L-tryptophan + 5 L-methionine + 34 L-leucine + 26 L-valine + 24 L-isoleucine + 29 L-lysine + 19 L-proline + 6 L-histidine + 15 L-phenylalanine + 21 L-tyrosine  (cytoplasm)

8325. r_KLMA_10439_subunit_degradation
   703 ATP + 703 H2O + KLMA 10439 subunit => 703 H+ + 703 ADP + 703 phosphate + 35 L-glycine + 48 L-serine + 29 L-glutamate + 16 L-glutamine + 28 L-aspartate + 21 L-alanine + 38 L-asparagine + 24 L-arginine + 28 L-threonine + 5 L-cysteine + 6 L-tryptophan + 13 L-methionine + 51 L-leucine + 28 L-valine + 33 L-isoleucine + 52 L-lysine + 21 L-proline + 12 L-histidine + 29 L-phenylalanine + 25 L-tyrosine  (cytoplasm)

8326. r_KLMA_10493_subunit_degradation
   604 ATP + 604 H2O + KLMA 10493 subunit => 604 H+ + 604 ADP + 604 phosphate + 33 L-glycine + 46 L-serine + 27 L-glutamate + 13 L-glutamine + 26 L-aspartate + 34 L-alanine + 26 L-asparagine + 17 L-arginine + 26 L-threonine + 5 L-cysteine + 9 L-methionine + 37 L-leucine + 31 L-valine + 35 L-isoleucine + 28 L-lysine + 23 L-proline + 11 L-histidine + 22 L-phenylalanine + 17 L-tyrosine  (cytoplasm)

8327. r_KLMA_10498_SP_degradation
   27 ATP + 27 H2O + KLMA 10498 sp => 27 H+ + 27 ADP + 27 phosphate + 2 L-serine + 2 L-glutamate + L-glutamine + L-aspartate + L-alanine + L-asparagine + L-methionine + L-leucine + 3 L-valine + 3 L-isoleucine + 5 L-proline  (cytoplasm)

8328. r_KLMA_10508_SP_degradation
   33 ATP + 33 H2O + KLMA 10508 sp => 33 H+ + 33 ADP + 33 phosphate + L-glutamine + L-aspartate + L-alanine + L-asparagine + 2 L-tryptophan + 2 L-methionine + 4 L-leucine + 2 L-valine + 3 L-isoleucine + 2 L-lysine + 2 L-proline + L-histidine + 3 L-phenylalanine + L-tyrosine  (cytoplasm)

8329. r_KLMA_10516_SP_degradation
   75 ATP + 75 H2O + KLMA 10516 sp => 75 H+ + 75 ADP + 75 phosphate + 8 L-serine + 3 L-glutamate + 4 L-glutamine + 5 L-aspartate + 6 L-alanine + 7 L-asparagine + L-arginine + 3 L-threonine + 2 L-methionine + 6 L-leucine + 2 L-valine + L-isoleucine + 7 L-lysine + L-proline + L-histidine + L-phenylalanine  (cytoplasm)

8330. r_KLMA_10518_SP_degradation
   22 ATP + 22 H2O + KLMA 10518 sp => 22 H+ + 22 ADP + 22 phosphate + L-glycine + 3 L-serine + 3 L-alanine + L-methionine + 5 L-leucine + L-valine + L-lysine + L-proline + L-tyrosine  (cytoplasm)

8331. r_KLMA_10519_SP_degradation
   27 ATP + 27 H2O + KLMA 10519 sp => 27 H+ + 27 ADP + 27 phosphate + 2 L-glycine + 2 L-serine + 4 L-aspartate + L-alanine + 3 L-asparagine + L-threonine + L-methionine + L-valine + 3 L-isoleucine + 2 L-lysine + L-phenylalanine  (cytoplasm)

8332. r_KLMA_10527_SP_degradation
   27 ATP + 27 H2O + KLMA 10527 sp => 27 H+ + 27 ADP + 27 phosphate + L-serine + L-glutamine + L-aspartate + L-asparagine + 5 L-arginine + 2 L-threonine + L-methionine + 3 L-leucine + L-proline + L-histidine + 2 L-phenylalanine + 2 L-tyrosine  (cytoplasm)

8333. r_KLMA_10545_SP_degradation
   27 ATP + 27 H2O + KLMA 10545 sp => 27 H+ + 27 ADP + 27 phosphate + L-glycine + L-glutamate + L-aspartate + L-alanine + L-asparagine + L-arginine + 2 L-threonine + L-methionine + 4 L-leucine + L-isoleucine + 4 L-lysine + 2 L-phenylalanine + L-tyrosine  (cytoplasm)

8334. r_KLMA_10546_SP_degradation
   27 ATP + 27 H2O + KLMA 10546 sp => 27 H+ + 27 ADP + 27 phosphate + L-glycine + L-serine + 2 L-aspartate + 2 L-arginine + L-threonine + L-methionine + 4 L-leucine + L-valine + 2 L-isoleucine + 4 L-lysine + L-proline + L-phenylalanine  (cytoplasm)

8335. r_KLMA_10547_SP_degradation
   27 ATP + 27 H2O + KLMA 10547 sp => 27 H+ + 27 ADP + 27 phosphate + L-glycine + L-serine + L-glutamine + L-aspartate + 2 L-asparagine + L-arginine + L-threonine + L-methionine + 3 L-leucine + 2 L-isoleucine + 4 L-lysine + L-phenylalanine + 2 L-tyrosine  (cytoplasm)

8336. r_KLMA_10559_SP_degradation
   27 ATP + 27 H2O + KLMA 10559 sp => 27 H+ + 27 ADP + 27 phosphate + L-glycine + 3 L-serine + 2 L-glutamate + 5 L-aspartate + L-methionine + 3 L-leucine + L-valine + 2 L-proline + 3 L-phenylalanine  (cytoplasm)

8337. r_KLMA_10564_subunit_degradation
   575 ATP + 575 H2O + KLMA 10564 subunit => 575 H+ + 575 ADP + 575 phosphate + 27 L-glycine + 24 L-serine + 33 L-glutamate + 21 L-glutamine + 26 L-aspartate + 8 L-alanine + 22 L-asparagine + 24 L-arginine + 33 L-threonine + 10 L-cysteine + 8 L-tryptophan + 11 L-methionine + 51 L-leucine + 31 L-valine + 20 L-isoleucine + 32 L-lysine + 22 L-proline + 9 L-histidine + 20 L-phenylalanine + 12 L-tyrosine  (cytoplasm)

8338. r_KLMA_10581_subunit_degradation
   399 ATP + 399 H2O + KLMA 10581 subunit => 399 H+ + 399 ADP + 399 phosphate + 22 L-glycine + 21 L-serine + 20 L-glutamate + 12 L-glutamine + 15 L-aspartate + 15 L-alanine + 23 L-asparagine + 10 L-arginine + 20 L-threonine + 4 L-cysteine + 3 L-tryptophan + 9 L-methionine + 27 L-leucine + 17 L-valine + 21 L-isoleucine + 23 L-lysine + 9 L-proline + 9 L-histidine + 17 L-phenylalanine + 11 L-tyrosine  (cytoplasm)

8339. r_KLMA_10598_SP_degradation
   27 ATP + 27 H2O + KLMA 10598 sp => 27 H+ + 27 ADP + 27 phosphate + L-glycine + L-aspartate + L-cysteine + L-tryptophan + 3 L-methionine + L-leucine + 3 L-valine + 2 L-isoleucine + L-lysine + 2 L-phenylalanine + 5 L-tyrosine  (cytoplasm)

8340. r_KLMA_10599_SP_degradation
   27 ATP + 27 H2O + KLMA 10599 sp => 27 H+ + 27 ADP + 27 phosphate + 2 L-serine + 2 L-glutamate + 2 L-aspartate + L-asparagine + L-arginine + L-threonine + L-methionine + 2 L-leucine + 2 L-valine + 3 L-isoleucine + 4 L-proline  (cytoplasm)

8341. r_KLMA_10621_subunit_degradation
   769 ATP + 769 H2O + KLMA 10621 subunit => 769 H+ + 769 ADP + 769 phosphate + 42 L-glycine + 50 L-serine + 40 L-glutamate + 14 L-glutamine + 37 L-aspartate + 48 L-alanine + 25 L-asparagine + 25 L-arginine + 26 L-threonine + 11 L-cysteine + 4 L-tryptophan + 13 L-methionine + 56 L-leucine + 43 L-valine + 38 L-isoleucine + 51 L-lysine + 28 L-proline + 9 L-histidine + 19 L-phenylalanine + 14 L-tyrosine  (cytoplasm)

8342. r_KLMA_10626_subunit_degradation
   599 ATP + 599 H2O + KLMA 10626 subunit => 599 H+ + 599 ADP + 599 phosphate + 20 L-glycine + 36 L-serine + 30 L-glutamate + 18 L-glutamine + 32 L-aspartate + 15 L-alanine + 23 L-asparagine + 24 L-arginine + 25 L-threonine + 9 L-cysteine + 5 L-tryptophan + 12 L-methionine + 34 L-leucine + 29 L-valine + 29 L-isoleucine + 41 L-lysine + 22 L-proline + 16 L-histidine + 27 L-phenylalanine + 15 L-tyrosine  (cytoplasm)

8343. r_KLMA_10635_SP_degradation
   27 ATP + 27 H2O + KLMA 10635 sp => 27 H+ + 27 ADP + 27 phosphate + L-glycine + 3 L-serine + L-glutamate + L-glutamine + 3 L-aspartate + 2 L-asparagine + 2 L-threonine + L-methionine + L-valine + 2 L-isoleucine + 2 L-lysine + L-proline + L-histidine  (cytoplasm)

8344. r_KLMA_10640_subunit_degradation
   509 ATP + 509 H2O + KLMA 10640 subunit => 509 H+ + 509 ADP + 509 phosphate + 29 L-glycine + 31 L-serine + 23 L-glutamate + 13 L-glutamine + 25 L-aspartate + 27 L-alanine + 13 L-asparagine + 20 L-arginine + 21 L-threonine + 9 L-cysteine + 6 L-tryptophan + 10 L-methionine + 33 L-leucine + 29 L-valine + 22 L-isoleucine + 18 L-lysine + 16 L-proline + 10 L-histidine + 25 L-phenylalanine + 13 L-tyrosine  (cytoplasm)

8345. r_KLMA_10649_SP_degradation
   27 ATP + 27 H2O + KLMA 10649 sp => 27 H+ + 27 ADP + 27 phosphate + L-glycine + 4 L-serine + 5 L-alanine + 2 L-arginine + 2 L-threonine + L-methionine + L-leucine + 2 L-lysine + L-histidine + 2 L-tyrosine  (cytoplasm)

8346. r_KLMA_10656_SP_degradation
   27 ATP + 27 H2O + KLMA 10656 sp => 27 H+ + 27 ADP + 27 phosphate + 4 L-serine + L-glutamate + L-glutamine + 3 L-aspartate + L-alanine + L-asparagine + 2 L-arginine + L-threonine + L-methionine + L-leucine + L-isoleucine + L-lysine + L-phenylalanine + 2 L-tyrosine  (cytoplasm)

8347. r_KLMA_10658_SP_degradation
   27 ATP + 27 H2O + KLMA 10658 sp => 27 H+ + 27 ADP + 27 phosphate + L-serine + 4 L-glutamate + L-glutamine + L-alanine + L-asparagine + 2 L-arginine + L-methionine + 3 L-valine + L-isoleucine + 4 L-proline + 2 L-phenylalanine  (cytoplasm)

8348. r_KLMA_10684_SP_degradation
   27 ATP + 27 H2O + KLMA 10684 sp => 27 H+ + 27 ADP + 27 phosphate + 2 L-glycine + 4 L-serine + L-glutamate + 2 L-aspartate + L-alanine + L-asparagine + L-arginine + L-threonine + L-cysteine + 2 L-tryptophan + L-methionine + 3 L-valine + L-proline  (cytoplasm)

8349. r_KLMA_10692_subunit_degradation
   492 ATP + 492 H2O + KLMA 10692 subunit => 492 H+ + 492 ADP + 492 phosphate + 17 L-glycine + 32 L-serine + 16 L-glutamate + 15 L-glutamine + 26 L-aspartate + 23 L-alanine + 21 L-asparagine + 18 L-arginine + 27 L-threonine + L-cysteine + 3 L-tryptophan + 9 L-methionine + 31 L-leucine + 24 L-valine + 27 L-isoleucine + 32 L-lysine + 19 L-proline + 9 L-histidine + 15 L-phenylalanine + 15 L-tyrosine  (cytoplasm)

8350. r_KLMA_10695_subunit_degradation
   707 ATP + 707 H2O + KLMA 10695 subunit => 707 H+ + 707 ADP + 707 phosphate + 30 L-glycine + 41 L-serine + 26 L-glutamate + 22 L-glutamine + 27 L-aspartate + 48 L-alanine + 23 L-asparagine + 24 L-arginine + 39 L-threonine + 3 L-cysteine + 7 L-tryptophan + 10 L-methionine + 58 L-leucine + 43 L-valine + 25 L-isoleucine + 39 L-lysine + 30 L-proline + 6 L-histidine + 23 L-phenylalanine + 21 L-tyrosine  (cytoplasm)

8351. r_KLMA_10707_SP_degradation
   27 ATP + 27 H2O + KLMA 10707 sp => 27 H+ + 27 ADP + 27 phosphate + 2 L-glycine + 4 L-serine + L-alanine + L-asparagine + L-arginine + 2 L-threonine + L-methionine + 3 L-leucine + 2 L-valine + L-isoleucine + 2 L-lysine + L-phenylalanine  (cytoplasm)

8352. r_KLMA_10710_SP_degradation
   27 ATP + 27 H2O + KLMA 10710 sp => 27 H+ + 27 ADP + 27 phosphate + 2 L-serine + L-glutamine + 3 L-aspartate + 3 L-alanine + L-threonine + L-methionine + 2 L-leucine + 2 L-valine + 3 L-lysine + 2 L-proline + L-tyrosine  (cytoplasm)

8353. r_KLMA_10712_subunit_degradation
   833 ATP + 833 H2O + KLMA 10712 subunit => 833 H+ + 833 ADP + 833 phosphate + 45 L-glycine + 42 L-serine + 52 L-glutamate + 30 L-glutamine + 40 L-aspartate + 67 L-alanine + 27 L-asparagine + 31 L-arginine + 39 L-threonine + L-tryptophan + 12 L-methionine + 45 L-leucine + 58 L-valine + 43 L-isoleucine + 53 L-lysine + 24 L-proline + 4 L-histidine + 21 L-phenylalanine + 8 L-tyrosine  (cytoplasm)

8354. r_KLMA_10717_SP_degradation
   27 ATP + 27 H2O + KLMA 10717 sp => 27 H+ + 27 ADP + 27 phosphate + 2 L-glycine + L-serine + L-aspartate + 5 L-alanine + 2 L-cysteine + L-methionine + L-leucine + L-valine + 2 L-isoleucine + 2 L-proline + 2 L-phenylalanine + L-tyrosine  (cytoplasm)

8355. r_KLMA_10739_SP_degradation
   27 ATP + 27 H2O + KLMA 10739 sp => 27 H+ + 27 ADP + 27 phosphate + L-serine + L-glutamate + L-glutamine + L-alanine + L-arginine + L-methionine + 3 L-leucine + L-valine + 6 L-lysine + 2 L-proline + L-histidine + L-phenylalanine + L-tyrosine  (cytoplasm)

8356. r_KLMA_10741_subunit_degradation
   429 ATP + 429 H2O + KLMA 10741 subunit => 429 H+ + 429 ADP + 429 phosphate + 22 L-glycine + 21 L-serine + 17 L-glutamate + 13 L-glutamine + 20 L-aspartate + 7 L-alanine + 20 L-asparagine + 10 L-arginine + 15 L-threonine + 8 L-cysteine + 3 L-tryptophan + 6 L-methionine + 37 L-leucine + 23 L-valine + 24 L-isoleucine + 26 L-lysine + 13 L-proline + 15 L-histidine + 17 L-phenylalanine + 14 L-tyrosine  (cytoplasm)

8357. r_KLMA_10762_SP_degradation
   27 ATP + 27 H2O + KLMA 10762 sp => 27 H+ + 27 ADP + 27 phosphate + 3 L-glutamine + L-aspartate + L-arginine + L-threonine + 2 L-tryptophan + L-methionine + 3 L-leucine + 2 L-valine + 3 L-lysine + 2 L-proline + L-phenylalanine + L-tyrosine  (cytoplasm)

8358. r_KLMA_10772_subunit_degradation
   2506 ATP + 2506 H2O + KLMA 10772 subunit => 2506 H+ + 2506 ADP + 2506 phosphate + 78 L-glycine + 162 L-serine + 128 L-glutamate + 91 L-glutamine + 117 L-aspartate + 110 L-alanine + 121 L-asparagine + 74 L-arginine + 108 L-threonine + 19 L-cysteine + 18 L-tryptophan + 42 L-methionine + 251 L-leucine + 126 L-valine + 113 L-isoleucine + 140 L-lysine + 80 L-proline + 43 L-histidine + 62 L-phenylalanine + 46 L-tyrosine  (cytoplasm)

8359. r_KLMA_10782_SP_degradation
   27 ATP + 27 H2O + KLMA 10782 sp => 27 H+ + 27 ADP + 27 phosphate + 3 L-glycine + L-serine + 2 L-aspartate + L-alanine + 2 L-threonine + L-tryptophan + L-methionine + L-leucine + L-valine + 4 L-proline + 3 L-phenylalanine + L-tyrosine  (cytoplasm)

8360. r_KLMA_10788_SP_degradation
   27 ATP + 27 H2O + KLMA 10788 sp => 27 H+ + 27 ADP + 27 phosphate + L-glycine + L-serine + 2 L-glutamine + L-aspartate + L-arginine + L-cysteine + L-tryptophan + L-methionine + L-leucine + 3 L-valine + 2 L-isoleucine + 2 L-lysine + L-histidine + L-phenylalanine + 2 L-tyrosine  (cytoplasm)

8361. r_KLMA_10794_subunit_degradation
   1079 ATP + 1079 H2O + KLMA 10794 subunit => 1079 H+ + 1079 ADP + 1079 phosphate + 26 L-glycine + 87 L-serine + 58 L-glutamate + 36 L-glutamine + 62 L-aspartate + 35 L-alanine + 50 L-asparagine + 37 L-arginine + 36 L-threonine + 8 L-cysteine + 3 L-tryptophan + 19 L-methionine + 100 L-leucine + 49 L-valine + 49 L-isoleucine + 68 L-lysine + 30 L-proline + 21 L-histidine + 34 L-phenylalanine + 23 L-tyrosine  (cytoplasm)

8362. r_KLMA_10797_subunit_degradation
   616 ATP + 616 H2O + KLMA 10797 subunit => 616 H+ + 616 ADP + 616 phosphate + 32 L-glycine + 40 L-serine + 23 L-glutamate + 28 L-glutamine + 28 L-aspartate + 21 L-alanine + 23 L-asparagine + 24 L-arginine + 25 L-threonine + 5 L-cysteine + 3 L-tryptophan + 10 L-methionine + 47 L-leucine + 35 L-valine + 33 L-isoleucine + 35 L-lysine + 13 L-proline + 7 L-histidine + 28 L-phenylalanine + 15 L-tyrosine  (cytoplasm)

8363. r_KLMA_10804_subunit_degradation
   406 ATP + 406 H2O + KLMA 10804 subunit => 406 H+ + 406 ADP + 406 phosphate + 23 L-glycine + 26 L-serine + 12 L-glutamate + 18 L-glutamine + 17 L-aspartate + 25 L-alanine + 9 L-asparagine + 12 L-arginine + 14 L-threonine + 6 L-cysteine + L-tryptophan + 9 L-methionine + 25 L-leucine + 33 L-valine + 19 L-isoleucine + 19 L-lysine + 13 L-proline + 9 L-histidine + 11 L-phenylalanine + 13 L-tyrosine  (cytoplasm)

8364. r_KLMA_10807_subunit_degradation
   949 ATP + 949 H2O + KLMA 10807 subunit => 949 H+ + 949 ADP + 949 phosphate + 34 L-glycine + 55 L-serine + 47 L-glutamate + 30 L-glutamine + 38 L-aspartate + 37 L-alanine + 43 L-asparagine + 34 L-arginine + 44 L-threonine + 10 L-cysteine + 6 L-tryptophan + 13 L-methionine + 67 L-leucine + 39 L-valine + 50 L-isoleucine + 60 L-lysine + 37 L-proline + 16 L-histidine + 49 L-phenylalanine + 22 L-tyrosine  (cytoplasm)

8365. r_KLMA_10811_SP_degradation
   27 ATP + 27 H2O + KLMA 10811 sp => 27 H+ + 27 ADP + 27 phosphate + 2 L-glycine + L-serine + 4 L-glutamate + L-glutamine + 3 L-asparagine + 2 L-threonine + L-methionine + 2 L-isoleucine + L-lysine + L-histidine + 2 L-phenylalanine + L-tyrosine  (cytoplasm)

8366. r_KLMA_10831_SP_degradation
   27 ATP + 27 H2O + KLMA 10831 sp => 27 H+ + 27 ADP + 27 phosphate + 4 L-serine + 2 L-glutamate + L-aspartate + 2 L-alanine + 2 L-asparagine + L-arginine + L-threonine + L-methionine + L-leucine + 3 L-isoleucine + L-lysine + 2 L-histidine  (cytoplasm)

8367. r_KLMA_10834_SP_degradation
   35 ATP + 35 H2O + KLMA 10834 sp => 35 H+ + 35 ADP + 35 phosphate + 2 L-glycine + 2 L-serine + L-glutamate + L-glutamine + 2 L-alanine + L-threonine + L-cysteine + 2 L-methionine + 6 L-leucine + 3 L-valine + L-isoleucine + 3 L-lysine + L-phenylalanine + L-tyrosine  (cytoplasm)

8368. r_KLMA_20005_subunit_degradation
   543 ATP + 543 H2O + KLMA 20005 subunit => 543 H+ + 543 ADP + 543 phosphate + 30 L-glycine + 20 L-serine + 29 L-glutamate + 13 L-glutamine + 18 L-aspartate + 40 L-alanine + 25 L-asparagine + 14 L-arginine + 27 L-threonine + 5 L-cysteine + 10 L-methionine + 38 L-leucine + 25 L-valine + 33 L-isoleucine + 30 L-lysine + 20 L-proline + 13 L-histidine + 13 L-phenylalanine + 16 L-tyrosine  (cytoplasm)

8369. r_KLMA_20008_SP_degradation
   26 ATP + 26 H2O + KLMA 20008 sp => 26 H+ + 26 ADP + 26 phosphate + 2 L-serine + L-aspartate + 3 L-alanine + L-arginine + L-threonine + L-cysteine + L-tryptophan + L-methionine + 4 L-leucine + L-lysine + L-histidine + 3 L-phenylalanine  (cytoplasm)

8370. r_KLMA_20043_subunit_degradation
   471 ATP + 471 H2O + KLMA 20043 subunit => 471 H+ + 471 ADP + 471 phosphate + 24 L-glycine + 24 L-serine + 21 L-glutamate + 23 L-glutamine + 20 L-aspartate + 22 L-alanine + 12 L-asparagine + 17 L-arginine + 23 L-threonine + 4 L-cysteine + 2 L-tryptophan + 11 L-methionine + 45 L-leucine + 19 L-valine + 23 L-isoleucine + 24 L-lysine + 20 L-proline + 7 L-histidine + 15 L-phenylalanine + 8 L-tyrosine  (cytoplasm)

8371. r_KLMA_20057_subunit_degradation
   399 ATP + 399 H2O + KLMA 20057 subunit => 399 H+ + 399 ADP + 399 phosphate + 13 L-glycine + 21 L-serine + 11 L-glutamate + 7 L-glutamine + 25 L-aspartate + 18 L-alanine + 16 L-asparagine + 6 L-arginine + 27 L-threonine + 4 L-cysteine + 4 L-tryptophan + 6 L-methionine + 29 L-leucine + 21 L-valine + 15 L-isoleucine + 34 L-lysine + 13 L-proline + 7 L-histidine + 14 L-phenylalanine + 17 L-tyrosine  (cytoplasm)

8372. r_KLMA_20062_subunit_degradation
   379 ATP + 379 H2O + KLMA 20062 subunit => 379 H+ + 379 ADP + 379 phosphate + 18 L-glycine + 12 L-serine + 18 L-glutamate + 13 L-glutamine + 24 L-aspartate + 13 L-alanine + 13 L-asparagine + 13 L-arginine + 18 L-threonine + 5 L-cysteine + 7 L-tryptophan + 7 L-methionine + 22 L-leucine + 19 L-valine + 22 L-isoleucine + 20 L-lysine + 19 L-proline + 8 L-histidine + 12 L-phenylalanine + 10 L-tyrosine  (cytoplasm)

8373. r_KLMA_20085_SP_degradation
   27 ATP + 27 H2O + KLMA 20085 sp => 27 H+ + 27 ADP + 27 phosphate + 2 L-glycine + 4 L-serine + 3 L-alanine + L-asparagine + L-arginine + L-threonine + L-tryptophan + L-methionine + L-valine + L-isoleucine + 2 L-lysine + L-histidine + 2 L-tyrosine  (cytoplasm)

8374. r_KLMA_20093_SP_degradation
   20 ATP + 20 H2O + KLMA 20093 sp => 20 H+ + 20 ADP + 20 phosphate + L-serine + L-glutamine + 3 L-alanine + L-asparagine + 2 L-threonine + L-methionine + 2 L-leucine + 2 L-valine + L-isoleucine + L-lysine + L-phenylalanine  (cytoplasm)

8375. r_KLMA_20105_subunit_degradation
   622 ATP + 622 H2O + KLMA 20105 subunit => 622 H+ + 622 ADP + 622 phosphate + 40 L-glycine + 33 L-serine + 36 L-glutamate + 17 L-glutamine + 20 L-aspartate + 37 L-alanine + 17 L-asparagine + 21 L-arginine + 21 L-threonine + L-cysteine + 6 L-tryptophan + 5 L-methionine + 62 L-leucine + 32 L-valine + 20 L-isoleucine + 40 L-lysine + 22 L-proline + 13 L-histidine + 18 L-phenylalanine + 19 L-tyrosine  (cytoplasm)

8376. r_KLMA_20114_SP_degradation
   28 ATP + 28 H2O + KLMA 20114 sp => 28 H+ + 28 ADP + 28 phosphate + 3 L-serine + L-glutamine + L-alanine + L-arginine + L-threonine + L-cysteine + L-methionine + 4 L-leucine + 5 L-valine + L-isoleucine + L-lysine + L-histidine + L-tyrosine  (cytoplasm)

8377. r_KLMA_20151_SP_degradation
   27 ATP + 27 H2O + KLMA 20151 sp => 27 H+ + 27 ADP + 27 phosphate + 5 L-serine + 2 L-glutamate + 2 L-aspartate + 2 L-asparagine + L-arginine + 2 L-threonine + L-cysteine + L-methionine + 3 L-leucine + 2 L-histidine  (cytoplasm)

8378. r_KLMA_20158_subunit_degradation
   492 ATP + 492 H2O + KLMA 20158 subunit => 492 H+ + 492 ADP + 492 phosphate + 43 L-glycine + 28 L-serine + 22 L-glutamate + 12 L-glutamine + 16 L-aspartate + 34 L-alanine + 11 L-asparagine + 11 L-arginine + 18 L-threonine + 6 L-cysteine + 4 L-tryptophan + 7 L-methionine + 32 L-leucine + 37 L-valine + 22 L-isoleucine + 27 L-lysine + 17 L-proline + 7 L-histidine + 12 L-phenylalanine + 14 L-tyrosine  (cytoplasm)

8379. r_KLMA_20172_subunit_degradation
   536 ATP + 536 H2O + KLMA 20172 subunit => 536 H+ + 536 ADP + 536 phosphate + 39 L-glycine + 25 L-serine + 27 L-glutamate + 15 L-glutamine + 21 L-aspartate + 44 L-alanine + 14 L-asparagine + 21 L-arginine + 21 L-threonine + 7 L-cysteine + 3 L-tryptophan + 18 L-methionine + 33 L-leucine + 25 L-valine + 17 L-isoleucine + 25 L-lysine + 13 L-proline + 8 L-histidine + 17 L-phenylalanine + 21 L-tyrosine  (cytoplasm)

8380. r_KLMA_20221_SP_degradation
   27 ATP + 27 H2O + KLMA 20221 sp => 27 H+ + 27 ADP + 27 phosphate + 2 L-glycine + L-serine + L-glutamate + L-glutamine + 2 L-aspartate + 3 L-asparagine + L-arginine + 2 L-methionine + 4 L-leucine + L-isoleucine + L-lysine + L-histidine + L-phenylalanine  (cytoplasm)

8381. r_KLMA_20243_subunit_degradation
   195 ATP + 195 H2O + KLMA 20243 subunit => 195 H+ + 195 ADP + 195 phosphate + 13 L-glycine + 20 L-serine + 7 L-glutamate + 6 L-glutamine + 6 L-aspartate + 10 L-alanine + 2 L-asparagine + 8 L-arginine + 6 L-threonine + 2 L-cysteine + L-tryptophan + 7 L-methionine + 13 L-leucine + 12 L-valine + 5 L-isoleucine + 10 L-lysine + 8 L-proline + 4 L-histidine + 8 L-phenylalanine + 3 L-tyrosine  (cytoplasm)

8382. r_KLMA_20244_subunit_degradation
   486 ATP + 486 H2O + KLMA 20244 subunit => 486 H+ + 486 ADP + 486 phosphate + 39 L-glycine + 25 L-serine + 8 L-glutamate + 12 L-glutamine + 13 L-aspartate + 34 L-alanine + 10 L-asparagine + 15 L-arginine + 19 L-threonine + 11 L-cysteine + 12 L-tryptophan + 15 L-methionine + 48 L-leucine + 21 L-valine + 20 L-isoleucine + 20 L-lysine + 17 L-proline + 2 L-histidine + 19 L-phenylalanine + 15 L-tyrosine  (cytoplasm)

8383. r_KLMA_20263_subunit_degradation
   955 ATP + 955 H2O + KLMA 20263 subunit => 955 H+ + 955 ADP + 955 phosphate + 52 L-glycine + 45 L-serine + 36 L-glutamate + 34 L-glutamine + 48 L-aspartate + 40 L-alanine + 31 L-asparagine + 30 L-arginine + 57 L-threonine + 7 L-cysteine + 8 L-tryptophan + 18 L-methionine + 80 L-leucine + 37 L-valine + 48 L-isoleucine + 54 L-lysine + 26 L-proline + 19 L-histidine + 37 L-phenylalanine + 29 L-tyrosine  (cytoplasm)

8384. r_KLMA_20272_SP_degradation
   27 ATP + 27 H2O + KLMA 20272 sp => 27 H+ + 27 ADP + 27 phosphate + 3 L-serine + 2 L-alanine + L-asparagine + L-cysteine + L-tryptophan + L-methionine + 4 L-leucine + 2 L-valine + 2 L-isoleucine + L-lysine + 3 L-phenylalanine  (cytoplasm)

8385. r_KLMA_20278_subunit_degradation
   457 ATP + 457 H2O + KLMA 20278 subunit => 457 H+ + 457 ADP + 457 phosphate + 22 L-glycine + 25 L-serine + 28 L-glutamate + 13 L-glutamine + 19 L-aspartate + 38 L-alanine + 11 L-asparagine + 17 L-arginine + 21 L-threonine + L-cysteine + L-tryptophan + 12 L-methionine + 25 L-leucine + 31 L-valine + 22 L-isoleucine + 18 L-lysine + 16 L-proline + 2 L-histidine + 18 L-phenylalanine + 13 L-tyrosine  (cytoplasm)

8386. r_KLMA_20284_SP_degradation
   27 ATP + 27 H2O + KLMA 20284 sp => 27 H+ + 27 ADP + 27 phosphate + L-glycine + 3 L-serine + L-glutamine + L-alanine + L-asparagine + 2 L-threonine + L-tryptophan + L-methionine + L-leucine + 4 L-valine + L-histidine + L-phenylalanine + 3 L-tyrosine  (cytoplasm)

8387. r_KLMA_20319_SP_degradation
   27 ATP + 27 H2O + KLMA 20319 sp => 27 H+ + 27 ADP + 27 phosphate + L-glycine + 4 L-serine + L-glutamate + L-glutamine + 3 L-aspartate + L-arginine + L-methionine + L-valine + 2 L-isoleucine + 4 L-lysine + L-histidine + L-phenylalanine  (cytoplasm)

8388. r_KLMA_20351_subunit_degradation
   695 ATP + 695 H2O + KLMA 20351 subunit => 695 H+ + 695 ADP + 695 phosphate + 25 L-glycine + 34 L-serine + 34 L-glutamate + 15 L-glutamine + 32 L-aspartate + 29 L-alanine + 25 L-asparagine + 27 L-arginine + 24 L-threonine + 5 L-cysteine + 4 L-tryptophan + 11 L-methionine + 61 L-leucine + 27 L-valine + 30 L-isoleucine + 46 L-lysine + 34 L-proline + 20 L-histidine + 22 L-phenylalanine + 31 L-tyrosine  (cytoplasm)

8389. r_KLMA_20366_SP_degradation
   27 ATP + 27 H2O + KLMA 20366 sp => 27 H+ + 27 ADP + 27 phosphate + L-glycine + 2 L-serine + 4 L-glutamate + L-glutamine + L-aspartate + L-arginine + L-threonine + 2 L-methionine + 3 L-leucine + 2 L-valine + L-isoleucine + L-histidine + L-phenylalanine  (cytoplasm)

8390. r_KLMA_20402_SP_degradation
   27 ATP + 27 H2O + KLMA 20402 sp => 27 H+ + 27 ADP + 27 phosphate + 3 L-serine + 2 L-glutamate + L-glutamine + 4 L-aspartate + L-alanine + L-asparagine + L-arginine + L-methionine + 3 L-leucine + 2 L-valine + L-histidine + L-tyrosine  (cytoplasm)

8391. r_KLMA_20405_SP_degradation
   27 ATP + 27 H2O + KLMA 20405 sp => 27 H+ + 27 ADP + 27 phosphate + 2 L-serine + L-aspartate + L-alanine + L-methionine + 5 L-leucine + 2 L-valine + 4 L-isoleucine + L-lysine + L-proline + L-phenylalanine + 2 L-tyrosine  (cytoplasm)

8392. r_KLMA_20408_subunit_degradation
   1420 ATP + 1420 H2O + KLMA 20408 subunit => 1420 H+ + 1420 ADP + 1420 phosphate + 46 L-glycine + 59 L-serine + 122 L-glutamate + 42 L-glutamine + 73 L-aspartate + 60 L-alanine + 68 L-asparagine + 62 L-arginine + 50 L-threonine + 9 L-cysteine + 13 L-tryptophan + 17 L-methionine + 110 L-leucine + 51 L-valine + 59 L-isoleucine + 115 L-lysine + 40 L-proline + 19 L-histidine + 46 L-phenylalanine + 33 L-tyrosine  (cytoplasm)

8393. r_KLMA_20423_SP_degradation
   27 ATP + 27 H2O + KLMA 20423 sp => 27 H+ + 27 ADP + 27 phosphate + 3 L-serine + L-glutamate + L-asparagine + 2 L-arginine + 4 L-threonine + L-tryptophan + L-methionine + 4 L-leucine + L-isoleucine + 2 L-histidine + L-tyrosine  (cytoplasm)